One subsystem of Path2Models BMID000000142371, a genome-scale metabolic model of Pseudomonas stutzeri DSM 10701: 5 reactions and 7 genes.
The model assigns no subsystems; reactions are grouped by the KEGG pathway of their KEGG reaction, so a group may be only a fragment of its pathway. Arrows are two-way because the pipeline did not curate directions.

reaction | equation | compartment | EC | gene rule | PMID
D-Ribulose-5-phosphate 3-epimerase | D-xylulose 5-phosphate(2-) <-> D-ribulose 5-phosphate(2-) | intracellular | 5.1.3.1 | PSJM300_03355 | -
ATP:D-xylulose 5-phosphotransferase | H(+) + D-xylulose 5-phosphate(2-) + ADP <-> ATP + D-Xylulose | intracellular | 2.7.1.17 | PSJM300_09380 | -
UTP:alpha-D-glucose-1-phosphate uridylyltransferase | H(+) + diphosphate(3-) + UDP-D-glucose(2-) <-> H(+) + UTP (3-) + alpha-D-glucose 1-phosphate(2-) | intracellular | 2.7.7.9 | PSJM300_09770 | -
UDP-glucose:NAD+ 6-oxidoreductase | H2O + UDP-D-glucose(2-) + 2 NAD(+) <-> 3 H(+) + 2 NADH(2-) + UDP-alpha-D-glucuronate(3-) | intracellular | 1.1.1.22 | PSJM300_05375 | -
2,5-dioxopentanoate:NADP+ 5-oxidoreductase | H2O + NADP(+) + 2,5-dioxopentanoate <-> 2 H(+) + 2-oxoglutarate + NADPH | intracellular | 1.2.1.-, 1.2.1.26, 1.2.1.3 | PSJM300_06715 or PSJM300_10070 or PSJM300_11120 | -

Genes: PSJM300_03355, PSJM300_09380, PSJM300_09770, PSJM300_05375, PSJM300_06715, PSJM300_10070, PSJM300_11120

Subsystem: Pentose and glucuronate interconversions